# Folate biosynthesis - Endosymbiont of Bathymodiolus septemdierum
KEGG pathway ebh00790
Organism: Endosymbiont of Bathymodiolus septemdierum (Prokaryotes > Bacteria > other Gammaproteobacteria > unclassified Gammaproteobacteria)
Derived from the reference map by orthology, which does not show that the pathway is active here.
Class: Metabolism > Metabolism of cofactors and vitamins

## PreQ1 biosynthesis, GTP => 7-Aminomethyl-7-deazaguanine (module M00988, complete in this genome)
1. GTP => Formamidopyrimidine nucleoside triphosphate. GTP + H2O <=> Formamidopyrimidine nucleoside triphosphate (R00428, EC 3.5.4.16). Catalysed by GTP cyclohydrolase IB: BSEPE_1181.
2. Formamidopyrimidine nucleoside triphosphate => 2,5-Diaminopyrimidine nucleoside triphosphate. Formamidopyrimidine nucleoside triphosphate + H2O <=> 2,5-Diaminopyrimidine nucleoside triphosphate + Formate (R05046, EC 3.5.4.16). Catalysed by GTP cyclohydrolase IB: BSEPE_1181.
3. 2,5-Diaminopyrimidine nucleoside triphosphate <=> 2,5-Diamino-6-(5'-triphosphoryl-3',4'-trihydroxy-2'-oxopentyl)-amino-4-oxopyrimidine (R05048, EC 3.5.4.16). Catalysed by GTP cyclohydrolase IB: BSEPE_1181.
4. 2,5-Diamino-6-(5'-triphosphoryl-3',4'-trihydroxy-2'-oxopentyl)-amino-4-oxopyrimidine => 7,8-Dihydroneopterin 3'-triphosphate. 7,8-Dihydroneopterin 3'-triphosphate + H2O <=> 2,5-Diamino-6-(5'-triphosphoryl-3',4'-trihydroxy-2'-oxopentyl)-amino-4-oxopyrimidine (R04639, EC 3.5.4.16). Catalysed by GTP cyclohydrolase IB: BSEPE_1181.
5. 7,8-Dihydroneopterin 3'-triphosphate => 6-Carboxy-5,6,7,8-tetrahydropterin. 7,8-Dihydroneopterin 3'-triphosphate + H2O <=> 6-Carboxy-5,6,7,8-tetrahydropterin + Acetaldehyde + Triphosphate (R09959, EC 4.1.2.50). Catalysed by 6-pyruvoyltetrahydropterin/6-carboxytetrahydropterin synthase: queD (BSEPE_1182).
6. 6-Carboxy-5,6,7,8-tetrahydropterin => 7-Carboxy-7-carbaguanine. 6-Carboxy-5,6,7,8-tetrahydropterin <=> 7-Carboxy-7-carbaguanine + Ammonia (R10002, EC 4.3.99.3). Catalysed by 7-carboxy-7-deazaguanine synthase: queE (BSEPE_0714).
7. 7-Carboxy-7-carbaguanine => 7-Cyano-7-carbaguanine. 2 ATP + Ammonia + 7-Carboxy-7-carbaguanine <=> 2 AMP + 2 Diphosphate + 7-Cyano-7-carbaguanine (R09978, EC 6.3.4.20). Catalysed by 7-cyano-7-deazaguanine synthase: queC (BSEPE_0911).
8. 7-Cyano-7-carbaguanine => 7-Aminomethyl-7-carbaguanine. 7-Aminomethyl-7-carbaguanine + 2 NADP+ <=> 7-Cyano-7-carbaguanine + 2 NADPH + 2 H+ (R07605, EC 1.7.1.13). Catalysed by 7-cyano-7-deazaguanine reductase: queF (BSEPE_0728).

## Molybdenum cofactor biosynthesis, GTP => molybdenum cofactor (module M00880, complete in this genome)
1. GTP => (8S)-3',8-Cyclo-7,8-dihydroguanosine 5'-triphosphate. GTP + S-Adenosyl-L-methionine + Reduced acceptor <=> (8S)-3',8-Cyclo-7,8-dihydroguanosine 5'-triphosphate + 5'-Deoxyadenosine + L-Methionine + Acceptor (R09394, EC 4.1.99.22). Catalysed by GTP 3',8-cyclase: moaA (BSEPE_1051).
2. (8S)-3',8-Cyclo-7,8-dihydroguanosine 5'-triphosphate => Precursor Z. (8S)-3',8-Cyclo-7,8-dihydroguanosine 5'-triphosphate + H2O <=> Precursor Z + Diphosphate (R11372, EC 4.6.1.17). Catalysed by cyclic pyranopterin monophosphate synthase: moaC (BSEPE_1050).
3. Precursor Z => Molybdopterin. Precursor Z + 2 Thiocarboxy-[sulfur-carrier protein] <=> Molybdopterin + 2 Sulfur-carrier protein (R09395, EC 2.8.1.12). Catalysed by molybdopterin synthase catalytic subunit: moaE (BSEPE_1047).
4. Molybdopterin => Adenylated molybdopterin. ATP + Molybdopterin <=> Diphosphate + Adenylated molybdopterin (R09726, EC 2.7.7.75). Catalysed by molybdopterin adenylyltransferase: mogA (BSEPE_1054).
5. Adenylated molybdopterin => Molybdoenzyme molybdenum cofactor. Adenylated molybdopterin + Molybdate <=> Molybdoenzyme molybdenum cofactor + AMP + H2O (R09735, EC 2.10.1.1). Catalysed by molybdopterin molybdotransferase: moeA (BSEPE_1049).

## Tetrahydrofolate biosynthesis, GTP => THF (module M00126, partly present)
1. GTP => Formamidopyrimidine nucleoside triphosphate. Reaction R00428 (BSEPE_1181), as in step 1 of module M00988.
2. Formamidopyrimidine nucleoside triphosphate => 2,5-Diaminopyrimidine nucleoside triphosphate. Reaction R05046 (BSEPE_1181), as in step 2 of module M00988.
3. 2,5-Diaminopyrimidine nucleoside triphosphate => 2,5-Diamino-6-(5'-triphosphoryl-3',4'-trihydroxy-2'-oxopentyl)-amino-4-oxopyrimidine. Reaction R05048 (BSEPE_1181), as in step 3 of module M00988.
4. 2,5-Diamino-6-(5'-triphosphoryl-3',4'-trihydroxy-2'-oxopentyl)-amino-4-oxopyrimidine => 7,8-Dihydroneopterin 3'-triphosphate. Reaction R04639 (BSEPE_1181), as in step 4 of module M00988.
5. 7,8-Dihydroneopterin 3'-triphosphate => Dihydroneopterin phosphate. Reaction R04638. No gene is listed for this step.
6. Dihydroneopterin phosphate => 7,8-Dihydroneopterin. Reaction R04621. No gene is listed for this step.
7. 7,8-Dihydroneopterin => 6-(Hydroxymethyl)-7,8-dihydropterin. 7,8-Dihydroneopterin <=> Glycolaldehyde + 6-(Hydroxymethyl)-7,8-dihydropterin (R03504, EC 4.1.2.25). Catalysed by 7,8-dihydroneopterin aldolase/epimerase/oxygenase: folB (BSEPE_0173).
8. 6-(Hydroxymethyl)-7,8-dihydropterin => 6-Hydroxymethyl-7,8-dihydropterin diphosphate. ATP + 6-(Hydroxymethyl)-7,8-dihydropterin <=> AMP + 6-Hydroxymethyl-7,8-dihydropterin diphosphate (R03503, EC 2.7.6.3). Catalysed by 2-amino-4-hydroxy-6-hydroxymethyldihydropteridine diphosphokinase: BSEPE_0174, BSEPE_0750.
9. From the product of step 7: 6-(Hydroxymethyl)-7,8-dihydropterin => Dihydropteroate. 6-(Hydroxymethyl)-7,8-dihydropterin + 4-Aminobenzoate <=> Dihydropteroate + H2O (R03066, EC 2.5.1.15). Catalysed by dihydropteroate synthase: folP (BSEPE_1315).
10. From the product of step 8: 6-Hydroxymethyl-7,8-dihydropterin diphosphate => Dihydropteroate. 6-Hydroxymethyl-7,8-dihydropterin diphosphate + 4-Aminobenzoate <=> Diphosphate + Dihydropteroate (R03067, EC 2.5.1.15). Catalysed by dihydropteroate synthase: folP.
11. Dihydropteroate => Dihydrofolate. ATP + Dihydropteroate + L-Glutamate <=> ADP + Orthophosphate + Dihydrofolate (R02237, EC 6.3.2.12, 6.3.2.17). Catalysed by dihydrofolate synthase / folylpolyglutamate synthase: folC (BSEPE_0144).
12. Dihydrofolate <=> Tetrahydrofolate. Tetrahydrofolate + NAD+ <=> Dihydrofolate + NADH + H+ (R00936, EC 1.5.1.3). Catalysed by dihydrofolate reductase: folA (BSEPE_1520). Alternatively: Tetrahydrofolate + NADP+ <=> Dihydrofolate + NADPH + H+ (R00939, EC 1.5.1.3). Catalysed by dihydrofolate reductase: folA.

## Further reactions
GTP => 2,5-Diamino-6-(5-phospho-D-ribosylamino)pyrimidin-4(3H)-one. GTP + 4 H2O <=> Formate + 2,5-Diamino-6-(5-phospho-D-ribosylamino)pyrimidin-4(3H)-one + 2 Orthophosphate (R00425, EC 3.5.4.25). Catalysed by 3,4-dihydroxy 2-butanone 4-phosphate synthase / GTP cyclohydrolase II: ribB (BSEPE_0948).
7,8-Dihydroneopterin 3'-triphosphate => 6-Pyruvoyltetrahydropterin. 7,8-Dihydroneopterin 3'-triphosphate <=> 6-Pyruvoyltetrahydropterin + Triphosphate (R04286, EC 4.2.3.12). Catalysed by 6-pyruvoyltetrahydropterin/6-carboxytetrahydropterin synthase: queD.
7,8-Dihydroneopterin => 7,8-Dihydroxanthopterin. 7,8-Dihydroneopterin + Oxygen <=> 7,8-Dihydroxanthopterin + Formate + Glycolaldehyde (R11037, EC 1.13.11.81). Catalysed by 7,8-dihydroneopterin aldolase/epimerase/oxygenase: folB.
7,8-Dihydroneopterin <=> 7,8-Dihydromonapterin (R11073, EC 5.1.99.8). Catalysed by 7,8-dihydroneopterin aldolase/epimerase/oxygenase: folB.
Dihydrofolate <=> Folate. Dihydrofolate + NAD+ <=> Folate + NADH + H+ (R02235, EC 1.5.1.3). Catalysed by dihydrofolate reductase: folA.
Folate => Tetrahydrofolate. Tetrahydrofolate + 2 NAD+ <=> Folate + 2 NADH + 2 H+ (R00937, EC 1.5.1.3). Catalysed by dihydrofolate reductase: folA.
Tetrahydrofolate <=> THF-L-glutamate. ATP + Tetrahydrofolate + L-Glutamate <=> ADP + Orthophosphate + THF-L-glutamate (R00942, EC 6.3.2.17). Catalysed by dihydrofolate synthase / folylpolyglutamate synthase: folC.
Folate => Tetrahydrofolate. Tetrahydrofolate + 2 NADP+ <=> Folate + 2 NADPH + 2 H+ (R00940, EC 1.5.1.3). Catalysed by dihydrofolate reductase: folA.
Dihydrofolate <=> Folate. Dihydrofolate + NADP+ <=> Folate + NADPH + H+ (R02236, EC 1.5.1.3). Catalysed by dihydrofolate reductase: folA.
7,8-Dihydrobiopterin => Tetrahydrobiopterin. Tetrahydrobiopterin + NADP+ <=> 7,8-Dihydrobiopterin + NADPH + H+ (R11765, EC 1.5.1.3, 1.5.1.33). Catalysed by dihydrofolate reductase: folA; pteridine reductase: BSEPE_0556.
Molybdoenzyme molybdenum cofactor => Guanylyl molybdenum cofactor. Molybdoenzyme molybdenum cofactor + GTP <=> Guanylyl molybdenum cofactor + Diphosphate (R11581, EC 2.7.7.77). Catalysed by molybdenum cofactor guanylyltransferase: mobA (BSEPE_1048).
Biopterin => Tetrahydrobiopterin. Tetrahydrobiopterin + 2 NADP+ <=> Biopterin + 2 NADPH + 2 H+ (R01812, EC 1.5.1.33). Catalysed by pteridine reductase: BSEPE_0556.
Biopterin => 7,8-Dihydrobiopterin. 7,8-Dihydrobiopterin + NADP+ <=> Biopterin + NADPH + H+ (R12644, EC 1.5.1.33). Catalysed by pteridine reductase: BSEPE_0556.
Chorismate => 4-Amino-4-deoxychorismate. Chorismate + 2 L-Glutamine + H2O <=> 4-Amino-4-deoxychorismate + 2 L-Glutamate + Ammonia (R12939, EC 2.6.1.123). Catalysed by 4-amino-4-deoxychorismate synthase (2-amino-4-deoxychorismate-forming) component I: BSEPE_0935.
THF-polyglutamate <=> THF-polyglutamate. ATP + THF-polyglutamate(n) + L-Glutamate <=> ADP + Orthophosphate + THF-polyglutamate(n+1) (R04241, EC 6.3.2.17). Catalysed by dihydrofolate synthase / folylpolyglutamate synthase: folC.

## Modules complete in this genome
Molybdenum cofactor biosynthesis, GTP => molybdenum cofactor (M00880)
PreQ1 biosynthesis, GTP => 7-Aminomethyl-7-deazaguanine (M00988)
